A KEGG organism pathway
Organism: Rickettsia rickettsii Hlp#2 (Prokaryotes > Bacteria > Alphaproteobacteria > Rickettsia)
The steps and any description are KEGG's general ones. This genome's genes are matched to them by orthology.

[Reactions]
  Succinate semialdehyde => Succinate. Succinate semialdehyde + NAD+ + H2O <=> Succinate + NADH + H+ (R00713, EC 1.2.1.16). Catalysed by succinate-semialdehyde dehydrogenase / glutarate-semialdehyde dehydrogenase: RPK_03000.
  Succinate semialdehyde => Succinate. Succinate semialdehyde + NADP+ + H2O <=> Succinate + NADPH + H+ (R00714, EC 1.2.1.16, 1.2.1.79). Catalysed by succinate-semialdehyde dehydrogenase / glutarate-semialdehyde dehydrogenase: RPK_03000.
  Acetoacetate <=> Acetoacetyl-CoA. Succinyl-CoA + Acetoacetate <=> Succinate + Acetoacetyl-CoA (R00410, EC 2.8.3.5). Catalysed by 3-oxoacid CoA-transferase subunit A: RPK_04960; 3-oxoacid CoA-transferase subunit B: RPK_04965.
  Succinate <=> Fumarate. Quinone + Succinate <=> Hydroquinone + Fumarate (R02164, EC 1.3.5.1). Catalysed by succinate dehydrogenase flavoprotein subunit: sdhA (RPK_00940); succinate dehydrogenase iron-sulfur subunit: sdhB (RPK_00400); succinate dehydrogenase cytochrome b subunit: RPK_00930; succinate dehydrogenase membrane anchor subunit: RPK_00935.
  (S)-3-Hydroxybutanoyl-CoA <=> Acetoacetyl-CoA. (S)-3-Hydroxybutanoyl-CoA + NADP+ <=> Acetoacetyl-CoA + NADPH + H+ (R01976, EC 1.1.1.157). Catalysed by 3-hydroxybutyryl-CoA dehydrogenase: RPK_04635.
  (R)-3-Hydroxybutanoyl-CoA <=> Acetoacetyl-CoA. (R)-3-Hydroxybutanoyl-CoA + NADP+ <=> Acetoacetyl-CoA + NADPH + H+ (R01977, EC 1.1.1.36). Catalysed by acetoacetyl-CoA reductase: RPK_00315.
  (R)-3-Hydroxybutanoyl-CoA <=> Poly-beta-hydroxybutyrate. n (R)-3-Hydroxybutanoyl-CoA <=> Poly-beta-hydroxybutyrate + n CoA (R04254, EC 2.3.1.304). Catalysed by poly[(R)-3-hydroxyalkanoate] polymerase subunit PhaC: RPK_06245.

The pathway described above: Butanoate metabolism - Rickettsia rickettsii Hlp#2
KEGG pathway rrp00650
Class: Metabolism > Carbohydrate metabolism
